EMBL GEMs Methylomonas koyamae JCM 16701: genome-scale metabolic model of Methylomonas koyamae JCM 16701
Built automatically with CarveMe from the RefSeq genome (Machado et al. 2018, PMID 30192979).

The model has 1164 reactions, 972 metabolites and 357 genes. Metabolites by compartment: cytosol 676, periplasm 171, extracellular space 125.
The model file names no subsystems; reactions are grouped by the subsystem or pathway that their identifiers have in BiGG, VMH, KEGG or MetaCyc, so a group may be only a fragment of its pathway.

Subsystems (reactions, genes):
- Glycerophospholipid metabolism: 126, 12
- Exchange and demand reactions: 124, 0
- Cell Envelope Biosynthesis: 92, 27
- Cofactor and Prosthetic Group Biosynthesis: 92, 57
- Transport, Inner Membrane: 86, 19
- Nucleotide Salvage Pathway: 65, 40
- Transport, Outer Membrane Porin: 58, 2
- Lipopolysaccharide Biosynthesis / Recycling: 52, 18
- Transport: 39, 12
- Membrane Lipid Metabolism: 29, 6
- Alternate Carbon Metabolism: 27, 26
- Transport, extracellular: 23, 4
- Purine and Pyrimidine Biosynthesis: 22, 10
- Glycolysis / Gluconeogenesis: 19, 16
- Murein Recycling: 18, 10
- Tyrosine, Tryptophan, and Phenylalanine Metabolism: 18, 11
- Inorganic Ion Transport and Metabolism: 18, 5
- Arginine and proline metabolism: 17, 9
- Valine, leucine, and isoleucine metabolism: 15, 7
- Transport, Outer Membrane: 15, 5
- Cysteine Metabolism: 11, 13
- Pentose phosphate pathway: 11, 8
- Threonine and Lysine Metabolism: 10, 6
- Histidine metabolism: 10, 7
- Methionine Metabolism: 9, 4
- Glycine and Serine Metabolism: 9, 7
- Membrane Metabolism: 9, 1
- Reactions with no subsystem: 8, 6
- Nitrogen metabolism: 7, 4
- Citric Acid Cycle: 6, 4
- Oxidative Phosphorylation: 6, 8
- Folate Metabolism: 6, 4
- Murein Biosynthesis: 6, 2
- 4 hydroxyphenylacetate catabolism: 5, 1
- Energy Metabolism: 5, 2
- NAD Metabolism: 5, 4
- Alanine and Aspartate Metabolism: 4, 6
- Pyrimidine metabolism: 4, 3
- Nucleotides and nucleic acids: 3, 0
- Tyrosine metabolism: 3, 1
- Amino Acid Metabolism: 3, 2
- Sulfur metabolism: 3, 3
- Fatty Acid Metabolism: 3, 0
- Carbohydrates and related molecules: 3, 1
- Anaplerotic Reactions: 3, 3
- Aromatic Compound degradation: 2, 0
- Putative Transporters: 2, 1
- Folate biosynthesis: 2, 1
- Riboflavin metabolism: 2, 1
- Fatty acid activation: 2, 1
- Glucan Metabolism: 2, 1
- Glutathione metabolism: 2, 3
- Amino acids and related molecules: 2, 1
- Biomass and maintenance functions: 2, 2
- TCA cycle: 2, 1
- Gluconeogenesis: 2, 2
- Glycine, serine, alanine, and threonine metabolism: 2, 2
- Urea cycle and metabolism of amino groups: 1, 0
- Aminosugars metabolism: 1, 0
- Vitamins & Cofactor Biosynthesis: 1, 0
- IMP Biosynthesis: 1, 2
- Stickland Reaction: 1, 1
- Starch and sucrose metabolism: 1, 1
- Cellulose Metabolism: 1, 0
- Transport, ABC system: 1, 0
- Alternate Carbon and Nitrogen source, Amines and Polyamines Metabolism: 1, 1
- Purine metabolism: 1, 0
- Fatty Acid Degradation: 1, 1
- Fatty acid synthesis: 1, 0
- Galactose metabolism: 1, 0
- Glutamate metabolism: 1, 1
- Glyoxylate and dicarboxylate metabolism: 1, 0
- Calvin cycle/Pentose phosphate pathway: 1, 0
- Butanoate metabolism: 1, 3
- Central Metabolism: 1, 1
- Methylglyoxal Metabolism: 1, 1
- Laminarine Metabolism: 1, 1
- Fructose and mannose metabolism: 1, 2
- Nucleotide Metabolism: 1, 1
- 1 2 Propanediol Catabolism: 1, 0
- Nitrite metabolism: 1, 1
- Arabinogalactan biosynthesis: 1, 0
- Pyruvate metabolism: 1, 1
- Propanoate metabolism: 1, 0
- Respiration: 1, 0
- Glycogen and sucrose metabolism: 1, 1
- Phosphate and sulfur: 1, 1
- Cofactor and Prosthetic Group Metabolism: 1, 2
- ATP-driven transport: 1, 0
- Tryptophan metabolism: 1, 2

Biomass reaction Biomass reaction: 0.000215957 10-Formyltetrahydrofolate + 0.497466 L-Alanine + 0.000215957 S-Adenosyl-L-methionine + 0.286451 L-Arginine + 0.233442 L-Asparagine + 0.233442 L-Aspartate + 52.4155 ATP + 0.00504062 Calcium + 0.00504062 Chloride + 0.000557809 Coenzyme A + 9.68419e-05 Co2+ + 0.129292 CTP + 0.000686609 Cu2+ + 0.0886878 L-Cysteine + 0.0253397 DATP + 0.0261638 DCTP + 0.0261638 DGTP + 0.0253397 DTTP + 0.000215957 Flavin adenine dinucleotide oxidized + 0.00650293 Fe2+ + 0.00756142 Fe3+ + 0.254849 L-Glutamine + 0.254849 L-Glutamate + 0.59329 Glycine + 0.208303 GTP + 47.0666 H2O + 0.0917461 L-Histidine + 0.281354 L-Isoleucine + 0.189029 Potassium + 0.436303 L-Leucine + 0.332324 L-Lysine + 0.148832 L-Methionine + 0.00840103 Magnesium + 0.000215957 5,10-Methylenetetrahydrofolate + 0.000669178 Mn2+ + 9.68419e-05 Menaquinol 8 + 0.00177318 Nicotinamide adenine dinucleotide + 0.000432883 Nicotinamide adenine dinucleotide phosphate + 0.179414 L-Phenylalanine + 0.214074 L-Proline + 0.000215957 Pyridoxal 5'-phosphate + 0.000215957 Riboflavin + 0.208977 L-Serine + 0.004201 Sulfate + 0.000215957 5,6,7,8-Tetrahydrofolate + 0.000215957 Thiamine diphosphate + 0.245675 L-Threonine + 0.0550478 L-Tryptophan + 0.133541 L-Tyrosine + 0.0968419 Undecaprenyl-diphospho-N-acetylmuramoyl-(N-acetylglucosamine)-L-ala-D-glu-meso-2,6-diaminopimeloyl-D-ala-D-ala + 0.139553 UTP + 0.409798 L-Valine + 0.000330231 Zinc => 52.2462 ADP + 52.2462 H+ + 52.242 Phosphate + 0.749462 Diphosphate